Thiamine metabolism in Lactobacillus crispatus
Subsystem of Lactobacillus crispatus strain UMNLC9 (Tjmoutinho/Lactobacillus), a genome-scale metabolic model of Lactobacillus crispatus. It holds 6 reactions and 6 genes.
The model file names no subsystems; reactions are grouped by the subsystem or pathway that their identifiers have in BiGG, VMH, KEGG or MetaCyc, so a group may be only a fragment of its pathway.

- ATP + Thiamin ⇌ AMP + TPP + H+ in the cytosol. ATP:thiamine diphosphotransferase (EC 2.7.6.2), encoded by 47770__SBML_DOTHSBML_DOT__peg_._1046.
- ATP + H+ + Thiamine phosphate ⇌ ADP + TPP in the cytosol. ATP:thiamin-phosphate phosphotransferase (EC 2.7.4.16), encoded by 47770__SBML_DOTHSBML_DOT__peg_._1703.
- H2O + Thiamin → H+ + Toxopyrimidine + 4-Methyl-5--2-hydroxyethyl-thiazole in the cytosol. Thiamin hydrolase (EC 3.5.99.2), encoded by 47770__SBML_DOTHSBML_DOT__peg_._79.
- ATP + Toxopyrimidine ⇌ ADP + H+ + 4-Amino-5-phosphomethyl-2-methylpyrimidine in the cytosol. ATP:4-amino-5-hydroxymethyl-2-methylpyrimidine 5-phosphotransferase (EC 2.7.1.49), encoded by 47770__SBML_DOTHSBML_DOT__peg_._1400.
- ATP + H+ + 4-Amino-5-phosphomethyl-2-methylpyrimidine ⇌ ADP + 4-Amino-2-methyl-5-diphosphomethylpyrimidine in the cytosol. ATP:4-amino-2-methyl-5-phosphomethylpyrimidine phosphotransferase (EC 2.7.4.7), encoded by 47770__SBML_DOTHSBML_DOT__peg_._1400.
- Pyruvate + H+ + Glyceraldehyde3-phosphate → CO2 + 1-deoxy-D-xylulose5-phosphate in the cytosol. 1-Deoxy-D-xylulose-5-phosphate pyruvate-lyase (carboxylating) (EC 2.2.1.7), encoded by 47770__SBML_DOTHSBML_DOT__peg_._1856 or 47770__SBML_DOTHSBML_DOT__peg_._927.

Genes: 47770__SBML_DOTHSBML_DOT__peg_._1400, 47770__SBML_DOTHSBML_DOT__peg_._1046, 47770__SBML_DOTHSBML_DOT__peg_._79, 47770__SBML_DOTHSBML_DOT__peg_._1856, 47770__SBML_DOTHSBML_DOT__peg_._927, 47770__SBML_DOTHSBML_DOT__peg_._1703